One subsystem of Path2Models BMID000000140348, a genome-scale metabolic model of Rickettsia bellii (strain OSU 85-389): 13 reactions and 14 genes.
The model assigns no subsystems; reactions are grouped by the KEGG pathway of their KEGG reaction, so a group may be only a fragment of its pathway. Arrows are two-way because the pipeline did not curate directions.

- H(+) + NADH(2-) + oxaloacetate ⇌ NAD(+) + (S)-malate in the intracellular. (S)-malate:NAD+ oxidoreductase (EC 1.1.1.299, 1.1.1.37, 1.1.1.38), encoded by A1I_04320 or MetaCyc_GH75_813_MONOMER. KEGG R00342.
- CoA + acetyl phosphate(2-) ⇌ acetyl-CoA(4-) + phosphate in the intracellular. acetyl-CoA:phosphate acetyltransferase (EC 2.3.1.8), encoded by A1I_01120 or MetaCyc_GH75_210_MONOMER. KEGG R00230.
- H(+) + CO(2) + reduced ferredoxin + acetyl-CoA(4-) ⇌ CoA + oxidized ferredoxin + pyruvate in the intracellular. pyruvate:ferredoxin 2-oxidoreductase (CoA-acetylating) (EC 1.2.7.-, 1.2.7.1), encoded by A1I_03305 or A1I_06305 or A1I_06500 or A1I_06505 or A1I_07480. KEGG R01196.
- H2O + pyruvate + ATP ⇌ 2 H(+) + AMP + phosphoenolpyruvate + phosphate in the intracellular. ATP:pyruvate,water phosphotransferase (EC 2.7.9.2), encoded by MetaCyc_GH75_234_MONOMER. KEGG R00199.
- H2O + phosphoenolpyruvate ⇌ 2-phospho-D-glycerate in the intracellular. 2-phospho-D-glycerate hydro-lyase (phosphoenolpyruvate-forming) (EC 4.2.1.11), no gene assigned. KEGG R00658.
- 3-phospho-D-glycerate ⇌ 2-phospho-D-glycerate in the intracellular. 2-Phospho-D-glycerate 2,3-phosphomutase (EC 5.4.2.1, 5.4.2.4), no gene assigned. KEGG R01518.
- acetyl phosphate(2-) + ADP ⇌ acetate + ATP in the intracellular. ATP:acetate phosphotransferase (EC 2.7.2.1, 2.7.2.15), encoded by A1I_01125 or MetaCyc_GH75_211_MONOMER. KEGG R00315.
- formaldehyde + glutathione ⇌ S-(hydroxymethyl)glutathione(1-) in the intracellular. S-(hydroxymethyl)glutathione synthase (EC 4.4.1.22), no gene assigned. KEGG R06982.
- H2O + D-fructofuranose 1,6-bisphosphate(4-) ⇌ beta-D-fructofuranose 6-phosphate(2-) + phosphate in the intracellular. D-Fructose-1,6-bisphosphate 1-phosphohydrolase (EC 3.1.3.11), no gene assigned. KEGG R00762, R04780.
- D-fructofuranose 1,6-bisphosphate(4-) ⇌ D-glyceraldehyde 3-phosphate + glycerone phosphate in the intracellular. D-fructose-1,6-bisphosphate D-glyceraldehyde-3-phosphate-lyase (glycerone-phosphate-forming) (EC 4.1.2.13), no gene assigned. KEGG R01068, R01070.
- (6R)-5,10-methylenetetrahydrofolate + H2O + glycine ⇌ L-serine + (6S)-5,6,7,8-tetrahydrofolate in the intracellular. 5,10-Methylenetetrahydrofolate:glycine hydroxymethyltransferase (EC 2.1.2.1), encoded by A1I_00320 or MetaCyc_GH75_59_MONOMER. KEGG R00945.
- H2O + glycine + 5,10-methylenetetrahydromethanopterin(3-) ⇌ L-serine + 5,6,7,8-tetrahydromethanopterin(3-) in the intracellular. 5,10-methylenetetrahydromethanopterin:glycine hydroxymethyltransferase (EC 2.1.2.-, 2.1.2.1), encoded by A1I_00320. KEGG R09099.
- L-serine + glyoxylate ⇌ glycine + 3-hydroxypyruvate in the intracellular. L-Serine:glyoxylate aminotransferase (EC 2.6.1.45), encoded by A1I_00320. KEGG R00588.

Subsystem: Methane metabolism